One subsystem of Fischerella-sp-NIES-3754 (paromita98/RECONSTRUCTION-OF-GENOME-SCALE-METABOLIC-MODEL), a genome-scale metabolic model of an organism or community that the file does not name: 33 reactions.

reaction | equation | compartment | EC | gene rule | PMID
Butanoate:CoA ligase (AMP-forming) | ATP + CoA + Butyrate => PPi + H+ + AMP + Butyryl-CoA | cytosol | 6.2.1.3 | - | -
Palmitate:CoA ligase (AMP-forming) | ATP + CoA + Palmitate => PPi + H+ + AMP + Palmitoyl-CoA | cytosol | 6.2.1.3 | - | -
FACOAL140(ISO) | ATP + CoA + fa1 => PPi + AMP + fa1coa | cytosol | 6.2.1.3 | - | -
FACOAL150(anteiso) | ATP + CoA + fa4 => PPi + AMP + fa4coa | cytosol | 6.2.1.3 | - | -
FACOAL150(ISO) | ATP + CoA + fa3 => PPi + AMP + fa3coa | cytosol | 6.2.1.3 | - | -
FACOAL160(ISO) | ATP + CoA + fa6 => PPi + AMP + fa6coa | cytosol | 6.2.1.3 | - | -
FACOAL170(anteiso) | ATP + CoA + fa12 => PPi + AMP + fa12coa | cytosol | 6.2.1.3 | - | -
FACOAL170(ISO) | ATP + CoA + fa11 => PPi + AMP + fa11coa | cytosol | 6.2.1.3 | - | -
acyl-coenzyme A ligase | ATP + CoA + Myristic acid => PPi + H+ + AMP + Myristoyl-CoA | cytosol | 6.2.1.3 | - | -
fatty-acid-CoA ligase (decanoate transport via vectoral Co-A coupling) | ATP [cytosol] + CoA [cytosol] + H+ [extracellular space] + Decanoate [extracellular space] => PPi [cytosol] + 2 H+ [cytosol] + AMP [cytosol] + Decanoyl-CoA [cytosol] | several | 6.2.1.3 | - | -
fatty-acid-CoA ligase (dodecanoate transport via vectoral Co-A coupling) | ATP [cytosol] + CoA [cytosol] + H+ [extracellular space] + ddca [extracellular space] => PPi [cytosol] + 2 H+ [cytosol] + AMP [cytosol] + Lauroyl-CoA [cytosol] | several | 6.2.1.3 | - | -
fatty-acid-CoA ligase (tetradecanoate transport via vectoral Co-A coupling) | ATP [cytosol] + CoA [cytosol] + H+ [extracellular space] + Myristic acid [extracellular space] => PPi [cytosol] + 2 H+ [cytosol] + AMP [cytosol] + Myristoyl-CoA [cytosol] | several | 6.2.1.3 | - | -
fatty-acid-CoA ligase (tetradecenoate transport via vectoral Co-A coupling) | ATP [cytosol] + CoA [cytosol] + H+ [extracellular space] + tetradecenoate [extracellular space] => PPi [cytosol] + H+ [cytosol] + AMP [cytosol] + Tetradecenoyl-CoA [cytosol] | several | 6.2.1.3 | - | -
fatty-acid-CoA ligase (hexadecanoate transport via vectoral Co-A coupling) | ATP [cytosol] + CoA [cytosol] + H+ [extracellular space] + Palmitate [extracellular space] => PPi [cytosol] + 2 H+ [cytosol] + AMP [cytosol] + Palmitoyl-CoA [cytosol] | several | 6.2.1.3 | - | -
fatty-acid-CoA ligase (hexadecenoate transport via vectoral Co-A coupling) | ATP [cytosol] + CoA [cytosol] + H+ [extracellular space] + hexadecenoate [extracellular space] => PPi [cytosol] + H+ [cytosol] + AMP [cytosol] + Hexadecenoyl-CoA [cytosol] | several | 6.2.1.3 | - | -
fatty-acid-CoA ligase (octadecanoate transport via vectoral Co-A coupling) | ATP [cytosol] + CoA [cytosol] + H+ [extracellular space] + ocdca [extracellular space] => PPi [cytosol] + 2 H+ [cytosol] + AMP [cytosol] + strcoa [cytosol] | several | 6.2.1.3 | - | -
fatty-acid-CoA ligase (octadecenoate transport via vectoral Co-A coupling) | ATP [cytosol] + CoA [cytosol] + H+ [extracellular space] + octadecenoate [extracellular space] => PPi [cytosol] + H+ [cytosol] + AMP [cytosol] + Octadecenoyl-CoA [cytosol] | several | 6.2.1.3 | - | -
fatty-acid-CoA ligase (hexanoate transport via vectoral Co-A coupling) | ATP [cytosol] + CoA [cytosol] + H+ [extracellular space] + Hexanoate [extracellular space] => PPi [cytosol] + 2 H+ [cytosol] + AMP [cytosol] + Hexanoyl-CoA [cytosol] | several | 6.2.1.3 | - | -
fatty-acid-CoA ligase (octanoate transport via vectoral Co-A coupling) | ATP [cytosol] + CoA [cytosol] + H+ [extracellular space] + octanoate [extracellular space] => PPi [cytosol] + 2 H+ [cytosol] + AMP [cytosol] + Octanoyl-CoA [cytosol] | several | 6.2.1.3 | - | -
octanoyl-CoA ligase | ATP + CoA + octanoate => PPi + H+ + AMP + Octanoyl-CoA | cytosol | 6.2.1.3 | - | -
fatty-acid--CoA ligase (octadecynoate) | ATP + CoA + octadecynoate => PPi + AMP + Octadecynoyl-CoA | cytosol | 6.2.1.3 | - | -
acyl-coenzyme A ligase | ATP + CoA + ocdca => PPi + H+ + AMP + strcoa | cytosol | 6.2.1.3 | - | -
acyl-coenzyme A ligase | ATP + CoA + ddca => PPi + H+ + AMP + Lauroyl-CoA | cytosol | 6.2.1.3 | - | -
fatty-acid--CoA ligase (decanoate), peroxisomal | ATP + CoA + Decanoate => PPi + H+ + AMP + Decanoyl-CoA | cytosol | 6.2.1.3 | - | -
fatty-acid--CoA ligase (Iso-C16:1) | ATP + CoA + Fatty acid (Iso-C16:1) <=> PPi + H+ + AMP + Iso-C16:1 CoA | cytosol | 6.2.1.3 | - | -
fatty-acid--CoA ligase (anteiso-C17:1) | ATP + CoA + Fatty acid (Anteiso-C17:1) <=> PPi + H+ + AMP + Anteiso-C17:1 CoA | cytosol | 6.2.1.3 | - | -
fatty-acid--CoA ligase (Iso-C17:1) | ATP + CoA + Fatty acid (Iso-C17:1) <=> PPi + H+ + AMP + Iso-C17:1 CoA | cytosol | 6.2.1.3 | - | -
fatty-acid--CoA ligase (Iso-C14:0) | ATP + CoA + fa1 => PPi + AMP + Iso-C14:0 CoA | cytosol | 6.2.1.3 | - | -
fatty-acid--CoA ligase (anteiso-C15:0) | ATP + CoA + fa4 => PPi + AMP + Anteiso-C15:0 CoA | cytosol | 6.2.1.3 | - | -
fatty-acid--CoA ligase (Iso-C15:0) | ATP + CoA + fa3 => PPi + AMP + Iso-C15:0 CoA | cytosol | 6.2.1.3 | - | -
fatty-acid--CoA ligase (Iso-C16:0) | ATP + CoA + fa6 => PPi + AMP + Iso-C16:0 CoA | cytosol | 6.2.1.3 | - | -
fatty-acid--CoA ligase (Iso-C17:0) | ATP + CoA + fa11 => PPi + AMP + Iso-C17:0 CoA | cytosol | 6.2.1.3 | - | -
acyl coa transferase (c18:1(c9)) | ATP + CoA + Oleate => PPi + H+ + AMP + cis-octadec-9-enoyl-coa | cytosol | 6.2.1.3 | - | -

Subsystem: long-chain fatty acid activation